Pyrimidine synthesis in an organism or community that the file does not name
Subsystem of BC07LN_62 (blhansen/GEM_method_review), a genome-scale metabolic model of an organism or community that the file does not name. It holds 6 reactions and 5 genes.
The model file names no subsystems; reactions are grouped by the subsystem or pathway that their identifiers have in BiGG, VMH, KEGG or MetaCyc, so a group may be only a fragment of its pathway.

1. RE0452
   dATP(4-) + dTMP(2-) <-> dADP(3-) + dTDP(3-)  (mitochondrion)

2. RE0453
   dATP(4-) + dTDP(3-) <-> dADP(3-) + dTTP(4-)  (nucleus)
   Genes: HGNC:7849 or HGNC:7850

3. RE1530
   dGTP + 2'-deoxyuridine <-> dGDP(2-) + dUMP(2-) + proton  (cytoplasm)

4. RE1530
   dGTP + 2'-deoxyuridine <-> dGDP(2-) + dUMP(2-) + proton  (mitochondrion)
   Genes: HGNC:11831

5. RE2954
   dTDP(3-) + proton + phosphoenolpyruvate <-> dTTP(4-) + pyruvate  (cytoplasm)
   Genes: HGNC:9021

6. dTMP kinase in mitochondria, EC 2.7.4.12, 2.7.4.13, 2.7.4.9
   ATP(4-) + dTMP(2-) -> ADP(3-) + dTDP(3-)  (mitochondrion)
   Genes: HGNC:3061

Genes: HGNC:7849, HGNC:7850, HGNC:11831, HGNC:9021, HGNC:3061